A KEGG organism pathway
Organism: Syntrophotalea acetylenivorans (Prokaryotes > Bacteria > Thermodesulfobacteriota > Syntrophotalea)
The steps and any description are KEGG's general ones. This genome's genes are matched to them by orthology.

[Reaction sequence 1]
1) IMP => Xanthosine 5'-phosphate. IMP + NAD+ + H2O <=> Xanthosine 5'-phosphate + NADH + H+ (R01130, EC 1.1.1.205). Catalysed by IMP dehydrogenase: A7E78_05210.
2) Xanthosine 5'-phosphate => GMP. ATP + Xanthosine 5'-phosphate + Ammonia <=> AMP + Diphosphate + GMP (R01230, EC 6.3.5.2). Catalysed by GMP synthase (glutamine-hydrolysing): A7E78_05205, A7E78_07955. Alternatively: ATP + Xanthosine 5'-phosphate + L-Glutamine + H2O <=> AMP + Diphosphate + GMP + L-Glutamate (R01231, EC 6.3.5.2). Catalysed by GMP synthase (glutamine-hydrolysing): A7E78_05205, A7E78_07955.
3) GMP <=> GDP. ATP + GMP <=> ADP + GDP (R00332, EC 2.7.4.8). Catalysed by guanylate kinase: A7E78_01620.
4) GDP <=> GTP. ATP + GDP <=> ADP + GTP (R00330, EC 2.7.4.6). Catalysed by nucleoside-diphosphate kinase: A7E78_00580.

[Reaction sequence 2]
1) UMP <=> UDP. ATP + UMP <=> ADP + UDP (R00158, EC 2.7.4.22). Catalysed by uridylate kinase: A7E78_04960.
2) UDP <=> UTP. ATP + UDP <=> ADP + UTP (R00156, EC 2.7.4.6). Catalysed by nucleoside-diphosphate kinase: A7E78_00580.
3) UTP => CTP. ATP + UTP + Ammonia <=> ADP + Orthophosphate + CTP (R00571, EC 6.3.4.2). Catalysed by CTP synthase: A7E78_01215. Alternatively: ATP + UTP + L-Glutamine + H2O <=> ADP + Orthophosphate + CTP + L-Glutamate (R00573, EC 6.3.4.2). Catalysed by CTP synthase: A7E78_01215.
4) CTP <=> CDP. ATP + CDP <=> ADP + CTP (R00570, EC 2.7.4.6). Catalysed by nucleoside-diphosphate kinase: A7E78_00580.

[Reaction sequence 3]
1) IMP => N6-(1,2-Dicarboxyethyl)-AMP. GTP + IMP + L-Aspartate <=> GDP + Orthophosphate + N6-(1,2-Dicarboxyethyl)-AMP (R01135, EC 6.3.4.4). Catalysed by adenylosuccinate synthase: A7E78_09280.
2) N6-(1,2-Dicarboxyethyl)-AMP => AMP. N6-(1,2-Dicarboxyethyl)-AMP <=> Fumarate + AMP (R01083, EC 4.3.2.2). Catalysed by adenylosuccinate lyase: A7E78_01955.
3) AMP <=> ADP. ATP + AMP <=> 2 ADP (R00127, EC 2.7.4.3). Catalysed by adenylate kinase: A7E78_07395.
4) ADP <=> ATP. ATP + NDP <=> ADP + Nucleoside triphosphate (R00331, EC 2.7.4.6). Catalysed by nucleoside-diphosphate kinase: A7E78_00580.

[Reaction sequence 4]
1) ADP => dADP. dADP + Thioredoxin disulfide + H2O <=> Thioredoxin + ADP (R02017, EC 1.17.4.1). Catalysed by ribonucleoside-diphosphate reductase alpha chain: A7E78_04110.
2) dADP <=> dATP. ATP + dADP <=> ADP + dATP (R01137, EC 2.7.4.6). Catalysed by nucleoside-diphosphate kinase: A7E78_00580.
3) New starting compound: GDP => dGDP. dGDP + Thioredoxin disulfide + H2O <=> GDP + Thioredoxin (R02019, EC 1.17.4.1). Catalysed by ribonucleoside-diphosphate reductase alpha chain: A7E78_04110.
4) dGDP <=> dGTP. ATP + dGDP <=> ADP + dGTP (R01857, EC 2.7.4.6). Catalysed by nucleoside-diphosphate kinase: A7E78_00580.
5) New starting compound: CDP => dCDP. dCDP + Thioredoxin disulfide + H2O <=> Thioredoxin + CDP (R02024, EC 1.17.4.1). Catalysed by ribonucleoside-diphosphate reductase alpha chain: A7E78_04110.
6) dCDP <=> dCTP. ATP + dCDP <=> ADP + dCTP (R02326, EC 2.7.4.6). Catalysed by nucleoside-diphosphate kinase: A7E78_00580.
7) New starting compound: UDP <=> dUDP. dUDP + Thioredoxin disulfide + H2O <=> Thioredoxin + UDP (R02018, EC 1.17.4.1). Catalysed by ribonucleoside-diphosphate reductase alpha chain: A7E78_04110.
8) dUDP <=> dUTP. ATP + dUDP <=> ADP + dUTP (R02331, EC 2.7.4.6). Catalysed by nucleoside-diphosphate kinase: A7E78_00580.

[Reaction sequence 5]
1) UDP <=> dUDP. Reaction R02018 (A7E78_04110), as in step 7 of reaction sequence 4.
2) dUDP <=> dUTP. Reaction R02331 (A7E78_00580), as in step 8 of reaction sequence 4.
3) dUTP => dUMP. dUTP + H2O <=> dUMP + Diphosphate (R02100, EC 3.6.1.23). Catalysed by dUTP diphosphatase: A7E78_03065.
4) dUMP => dTMP. 5,10-Methylenetetrahydrofolate + dUMP + NADPH + H+ <=> Tetrahydrofolate + dTMP + NADP+ (R06613, EC 2.1.1.148). Catalysed by thymidylate synthase (FAD): A7E78_08265.
5) dTMP => dTDP. ATP + dTMP <=> ADP + dTDP (R02094, EC 2.7.4.9). Catalysed by dTMP kinase: A7E78_02360.
6) dTDP <=> dTTP. ATP + dTDP <=> ADP + dTTP (R02093, EC 2.7.4.6). Catalysed by nucleoside-diphosphate kinase: A7E78_00580.

[Reaction sequence 6 (genes listed for only part of it)]
1) AMP => IMP. Reaction R00181. No gene is listed for this step.
2) IMP => Inosine. IMP + H2O <=> Inosine + Orthophosphate (R01126, EC 3.1.3.5). Catalysed by 5'/3'-nucleotidase: A7E78_02470.
3) From the substrate of step 1: AMP => Adenosine. AMP + H2O <=> Adenosine + Orthophosphate (R00183, EC 3.1.3.5). Catalysed by 5'/3'-nucleotidase: A7E78_02470.
4) Adenosine => Inosine. Adenosine + H2O <=> Inosine + Ammonia (R01560, EC 3.5.4.4). Catalysed by purine-nucleoside/S-methyl-5'-thioadenosine phosphorylase / adenosine deaminase: A7E78_12370.
5) Inosine <=> Hypoxanthine. Inosine + Orthophosphate <=> Hypoxanthine + alpha-D-Ribose 1-phosphate (R01863, EC 2.4.2.1). Catalysed by purine-nucleoside phosphorylase: A7E78_00600; purine-nucleoside/S-methyl-5'-thioadenosine phosphorylase / adenosine deaminase: A7E78_12370; purine/pyrimidine-nucleoside phosphorylase: A7E78_08920.
6) Hypoxanthine => Xanthine. Reaction R01768 or R01769. No gene is listed for this step.
7) Xanthine => Urate. Reaction R02103 or R02107. No gene is listed for this step.

[Reaction sequence 7 (genes listed for only part of it)]
1) GMP => Guanosine. GMP + H2O <=> Guanosine + Orthophosphate (R01227, EC 3.1.3.5). Catalysed by 5'/3'-nucleotidase: A7E78_02470.
2) Guanosine <=> Guanine. Guanosine + Orthophosphate <=> Guanine + alpha-D-Ribose 1-phosphate (R02147, EC 2.4.2.1). Catalysed by purine-nucleoside phosphorylase: A7E78_00600; purine-nucleoside/S-methyl-5'-thioadenosine phosphorylase / adenosine deaminase: A7E78_12370; purine/pyrimidine-nucleoside phosphorylase: A7E78_08920.
3) Guanine => Xanthine. Reaction R01676. No gene is listed for this step.
4) Xanthine => Urate. Reaction R02103 or R02107. No gene is listed for this step.

[Further reactions]
  Adenine <=> AMP. AMP + Diphosphate <=> Adenine + 5-Phospho-alpha-D-ribose 1-diphosphate (R00190, EC 2.4.2.7). Catalysed by adenine phosphoribosyltransferase: A7E78_02495.
  Adenine => Hypoxanthine. Adenine + H2O <=> Hypoxanthine + Ammonia (R01244, EC 3.5.4.2). Catalysed by adenine deaminase: A7E78_01780.
  Hypoxanthine => IMP. IMP + Diphosphate <=> Hypoxanthine + 5-Phospho-alpha-D-ribose 1-diphosphate (R01132, EC 2.4.2.8). Catalysed by hypoxanthine phosphoribosyltransferase: A7E78_01785, A7E78_13175.
  dGTP => Deoxyguanosine. dGTP + H2O <=> Deoxyguanosine + Triphosphate (R01856, EC 3.1.5.1). Catalysed by dGTPase: A7E78_02200.
  dGMP => Deoxyguanosine. dGMP + H2O <=> Deoxyguanosine + Orthophosphate (R01968, EC 3.1.3.5). Catalysed by 5'/3'-nucleotidase: A7E78_02470.
  Deoxyguanosine <=> Guanine. Deoxyguanosine + Orthophosphate <=> Guanine + 2-Deoxy-D-ribose 1-phosphate (R01969, EC 2.4.2.1). Catalysed by purine-nucleoside phosphorylase: A7E78_00600.
  Guanine => GMP. GMP + Diphosphate <=> Guanine + 5-Phospho-alpha-D-ribose 1-diphosphate (R01229, EC 2.4.2.8). Catalysed by hypoxanthine phosphoribosyltransferase: A7E78_01785, A7E78_13175.
  dGMP <=> dGDP. ATP + dGMP <=> ADP + dGDP (R02090, EC 2.7.4.8). Catalysed by guanylate kinase: A7E78_01620.
  Uracil => UMP. UMP + Diphosphate <=> Uracil + 5-Phospho-alpha-D-ribose 1-diphosphate (R00966, EC 2.4.2.9). Catalysed by pyrimidine operon attenuation protein / uracil phosphoribosyltransferase: A7E78_02980.
  UMP => Uridine. UMP + H2O <=> Uridine + Orthophosphate (R00963, EC 3.1.3.5). Catalysed by 5'/3'-nucleotidase: A7E78_02470.
  Uridine <=> Uracil. Uridine + Orthophosphate <=> Uracil + alpha-D-Ribose 1-phosphate (R01876, EC 2.4.2.2, 2.4.2.3). Catalysed by uridine phosphorylase: A7E78_13255; purine/pyrimidine-nucleoside phosphorylase: A7E78_08920.
  CMP => Cytidine. CMP + H2O <=> Cytidine + Orthophosphate (R00511, EC 3.1.3.5). Catalysed by 5'/3'-nucleotidase: A7E78_02470.
  CMP <=> CDP. ATP + CMP <=> ADP + CDP (R00512, EC 2.7.4.25). Catalysed by CMP/dCMP kinase: A7E78_04270.
  Cytidine => Uridine. Cytidine + H2O <=> Uridine + Ammonia (R01878, EC 3.5.4.5). Catalysed by cytidine deaminase: A7E78_13260.
  Cytidine <=> Cytosine. Cytidine + Orthophosphate <=> Cytosine + alpha-D-Ribose 1-phosphate (R02296, EC 2.4.2.2). Catalysed by purine/pyrimidine-nucleoside phosphorylase: A7E78_08920.
  dCMP => dUMP. dCMP + H2O <=> dUMP + Ammonia (R01663, EC 3.5.4.12). Catalysed by dCMP deaminase: A7E78_01860.
  dUMP => dUDP. ATP + dUMP <=> ADP + dUDP (R02098, EC 2.7.4.9). Catalysed by dTMP kinase: A7E78_02360.
  dUMP => Deoxyuridine. dUMP + H2O <=> Deoxyuridine + Orthophosphate (R02102, EC 3.1.3.5). Catalysed by 5'/3'-nucleotidase: A7E78_02470.
  dCMP => Deoxycytidine. dCMP + H2O <=> Deoxycytidine + Orthophosphate (R01664, EC 3.1.3.5). Catalysed by 5'/3'-nucleotidase: A7E78_02470.
  dCMP <=> dCDP. ATP + dCMP <=> ADP + dCDP (R01665, EC 2.7.4.25). Catalysed by CMP/dCMP kinase: A7E78_04270.
  Deoxycytidine => Deoxyuridine. Deoxycytidine + H2O <=> Deoxyuridine + Ammonia (R02485, EC 3.5.4.5). Catalysed by cytidine deaminase: A7E78_13260.
  dTMP => Thymidine. dTMP + H2O <=> Thymidine + Orthophosphate (R01569, EC 3.1.3.5). Catalysed by 5'/3'-nucleotidase: A7E78_02470.
  Thymidine <=> Thymine. Thymidine + Orthophosphate <=> Thymine + 2-Deoxy-D-ribose 1-phosphate (R01570, EC 2.4.2.2). Catalysed by purine/pyrimidine-nucleoside phosphorylase: A7E78_08920.
  dTTP => dTMP. dTTP + H2O <=> dTMP + Diphosphate (R11323, EC 3.6.1.9, 3.6.1.-). Catalysed by nucleoside triphosphate diphosphatase: A7E78_01805; nucleoside triphosphate pyrophosphatase: A7E78_08375.
  Adenosine <=> AMP. ATP + Adenosine <=> ADP + AMP (R00185, EC 2.7.1.20). Catalysed by adenosine kinase: A7E78_14245.
  Adenosine <=> Adenine. Adenosine + Orthophosphate <=> Adenine + alpha-D-Ribose 1-phosphate (R01561, EC 2.4.2.1). Catalysed by purine-nucleoside phosphorylase: A7E78_00600; purine-nucleoside/S-methyl-5'-thioadenosine phosphorylase / adenosine deaminase: A7E78_12370; purine/pyrimidine-nucleoside phosphorylase: A7E78_08920.
  Xanthine => Xanthosine 5'-phosphate. Xanthosine 5'-phosphate + Diphosphate <=> Xanthine + 5-Phospho-alpha-D-ribose 1-diphosphate (R02142, EC 2.4.2.8). Catalysed by hypoxanthine phosphoribosyltransferase: A7E78_01785, A7E78_13175.
  Xanthosine 5'-phosphate => Xanthosine. Xanthosine 5'-phosphate + H2O <=> Xanthosine + Orthophosphate (R02719, EC 3.1.3.5). Catalysed by 5'/3'-nucleotidase: A7E78_02470.
  Xanthosine <=> Xanthine. Xanthosine + Orthophosphate <=> Xanthine + alpha-D-Ribose 1-phosphate (R02297, EC 2.4.2.1). Catalysed by purine-nucleoside phosphorylase: A7E78_00600; purine/pyrimidine-nucleoside phosphorylase: A7E78_08920.
  ATP => AMP. ATP + H2O <=> AMP + Diphosphate (R00087, EC 3.6.1.9). Catalysed by nucleoside triphosphate diphosphatase: A7E78_01805.
  ATP => dATP. ATP + Formate <=> dATP + CO2 + H2O (R11634, EC 1.1.98.6). Catalysed by ribonucleoside-triphosphate reductase (formate): A7E78_11020.
  GTP => GMP. GTP + H2O <=> GMP + Diphosphate (R00426, EC 3.6.1.9). Catalysed by nucleoside triphosphate diphosphatase: A7E78_01805.
  GTP => dGTP. GTP + Formate <=> dGTP + CO2 + H2O (R11633, EC 1.1.98.6). Catalysed by ribonucleoside-triphosphate reductase (formate): A7E78_11020.
  UTP => UMP. UTP + H2O <=> UMP + Diphosphate (R00662, EC 3.6.1.9, 3.6.1.-). Catalysed by nucleoside triphosphate diphosphatase: A7E78_01805; nucleoside triphosphate pyrophosphatase: A7E78_08375.
  UTP => dUTP. UTP + Formate <=> dUTP + CO2 + H2O (R11635, EC 1.1.98.6). Catalysed by ribonucleoside-triphosphate reductase (formate): A7E78_11020.
  CTP => CMP. CTP + H2O <=> CMP + Diphosphate (R00515, EC 3.6.1.9, 3.6.1.-). Catalysed by nucleoside triphosphate diphosphatase: A7E78_01805; nucleoside triphosphate pyrophosphatase: A7E78_08375.
  CTP => dCTP. CTP + Formate <=> dCTP + CO2 + H2O (R11636, EC 1.1.98.6). Catalysed by ribonucleoside-triphosphate reductase (formate): A7E78_11020.
  XTP => Xanthosine 5'-phosphate. XTP + H2O <=> Xanthosine 5'-phosphate + Diphosphate (R02720, EC 3.6.1.66). Catalysed by XTP/dITP diphosphohydrolase: A7E78_00550.
  dIDP <=> dITP. ATP + dIDP <=> ADP + dITP (R03530, EC 2.7.4.6). Catalysed by nucleoside-diphosphate kinase: A7E78_00580.
  dITP => 2'-Deoxyinosine 5'-phosphate. dITP + H2O <=> 2'-Deoxyinosine 5'-phosphate + Diphosphate (R03531, EC 3.6.1.66). Catalysed by XTP/dITP diphosphohydrolase: A7E78_00550.
  2'-Deoxyinosine 5'-phosphate => Deoxyinosine. 2'-Deoxyinosine 5'-phosphate + H2O <=> Deoxyinosine + Orthophosphate (R12958, EC 3.1.3.5). Catalysed by 5'/3'-nucleotidase: A7E78_02470.
  Deoxyinosine <=> Hypoxanthine. Deoxyinosine + Orthophosphate <=> Hypoxanthine + 2-Deoxy-D-ribose 1-phosphate (R02748, EC 2.4.2.1). Catalysed by purine-nucleoside phosphorylase: A7E78_00600.
  IDP <=> ITP. ATP + IDP <=> ADP + ITP (R00722, EC 2.7.4.6). Catalysed by nucleoside-diphosphate kinase: A7E78_00580.
  dAMP <=> dADP. ATP + dAMP <=> ADP + dADP (R01547, EC 2.7.4.3). Catalysed by adenylate kinase: A7E78_07395.
  dAMP => Deoxyadenosine. dAMP + H2O <=> Deoxyadenosine + Orthophosphate (R02088, EC 3.1.3.5). Catalysed by 5'/3'-nucleotidase: A7E78_02470.
  Deoxyadenosine <=> Adenine. Deoxyadenosine + Orthophosphate <=> Adenine + 2-Deoxy-D-ribose 1-phosphate (R02557, EC 2.4.2.1). Catalysed by purine-nucleoside phosphorylase: A7E78_00600.

This pathway is Nucleotide metabolism - Syntrophotalea acetylenivorans.
KEGG pathway pef01232
Class: Pathway map

[Modules complete in this genome]
  Adenine ribonucleotide biosynthesis, IMP => ADP,ATP (M00049)
  Guanine ribonucleotide biosynthesis, IMP => GDP,GTP (M00050)
  Pyrimidine ribonucleotide biosynthesis, UMP => UDP/UTP,CDP/CTP (M00052)
